Starch and sucrose metabolism in Acidithiobacillus caldus
Subsystem of Acidithiobacillus_caldus_AC_TK_SEED_model (wupeng1998/Acidithiobacillus-Ameehan), a genome-scale metabolic model of Acidithiobacillus caldus. It holds 3 reactions and 4 genes.
The model file names no subsystems; reactions are grouped by the subsystem or pathway that their identifiers have in BiGG, VMH, KEGG or MetaCyc, so a group may be only a fragment of its pathway.

1. ATP alpha D glucose 1 phosphate adenylyltransferase, EC 2.7.7.27
   ATP + Glucose-1-phosphate ⇌ PPi + ADPglucose  (cytosol_0)
   Genes: unknown gene and fig|6666666.949552.peg.1296

2. Sucrose 6-phosphate fructohydrolase, EC 3.2.1.26
   H2O + 6-Phosphosucrose ⇌ D-glucose-6-phosphate + D-Fructose  (cytosol_0)
   Genes: fig|6666666.949552.peg.1760 or fig|6666666.949552.peg.1759

3. GTP:alpha-D-glucose-1-phosphate guanylyltransferase, EC 2.7.7.34
   GTP + Glucose-1-phosphate ⇌ PPi + GDP-glucose  (cytosol_0)
   Genes: fig|6666666.949552.peg.1234